One subsystem of Parageobacillus_toebii_MAG_02_testmultiplegenomes (TheMEMOLab/SalmonMicrobialGenomeAtlas_SMGA), a genome-scale metabolic model of Parageobacillus toebii: 54 reactions and 36 genes.

- N-acetylmuramate 6-phosphate + Water → N-acetyl-D-glucosamine 6-phosphate(2-) + D-lactate in the cytosol. N-acetylmuramate 6-phosphate hydrolase (EC 4.2.1.126), encoded by Parageobacillus_toebii_MAG_02__testmultiplegenomes.RAST.CDS.400.
- N-Acetyl-D-glucosamine(anhydrous)N-Acetylmuramyl-tripeptide + Water → L-alanine-D-glutamate-meso-2,6-diaminoheptanedioate + N-Acetyl-D-glucosamine(anhydrous)N-Acetylmuramic acid in the cytosol. N-Acetyl-D-glucosamine(anhydrous)N-Acetylmuramyl-tripeptide amidase, encoded by Parageobacillus_toebii_MAG_02__testmultiplegenomes.RAST.CDS.1704 or Parageobacillus_toebii_MAG_02__testmultiplegenomes.RAST.CDS.1750 or Parageobacillus_toebii_MAG_02__testmultiplegenomes.RAST.CDS.3044 or Parageobacillus_toebii_MAG_02__testmultiplegenomes.RAST.CDS.129.
- 1,6-anhydrous-N-Acetylmuramyl-tripeptide + Water → L-alanine-D-glutamate-meso-2,6-diaminoheptanedioate + 1,6-anhydrous-N-Acetylmuramate in the cytosol. anhydrous-N-Acetylmuramyl-tripeptide amidase, encoded by Parageobacillus_toebii_MAG_02__testmultiplegenomes.RAST.CDS.1750 or Parageobacillus_toebii_MAG_02__testmultiplegenomes.RAST.CDS.1704 or Parageobacillus_toebii_MAG_02__testmultiplegenomes.RAST.CDS.3044 or Parageobacillus_toebii_MAG_02__testmultiplegenomes.RAST.CDS.129.
- 1,6-anhydrous-N-Acetylmuramyl-tetrapeptide + Water → L-alanine-D-glutamate-meso-2,6-diaminoheptanedioate-D-alanine + 1,6-anhydrous-N-Acetylmuramate in the cytosol. anhydrous-N-Acetylmuramyl-tetrapeptide amidase, encoded by Parageobacillus_toebii_MAG_02__testmultiplegenomes.RAST.CDS.129 or Parageobacillus_toebii_MAG_02__testmultiplegenomes.RAST.CDS.1704 or Parageobacillus_toebii_MAG_02__testmultiplegenomes.RAST.CDS.1750 or Parageobacillus_toebii_MAG_02__testmultiplegenomes.RAST.CDS.3044.
- Acetyl-CoA + D-Glucosamine 1-phosphate → N-Acetyl-D-glucosamine 1-phosphate + Coenzyme A + proton in the cytosol. glucosamine-1-phosphate N-acetyltransferase (EC 2.3.1.157, 2.3.1.4), encoded by Parageobacillus_toebii_MAG_02__testmultiplegenomes.RAST.CDS.791 and Parageobacillus_toebii_MAG_02__testmultiplegenomes.RAST.CDS.791.
- ATP + Ammonium + Undecaprenyl-diphospho-N-acetylmuramoyl-(N-acetylglucosamine)-L-alanyl-D-glutamyl-L-lysyl-D-alanyl-D-alanine → ADP + proton + hydrogenphosphate + Undecaprenyl-diphospho-N-acetylmuramoyl-(N-acetylglucosamine)-L-alanyl-D-glutaminyl-L-lysyl-D-alanyl-D-alanine in the cytosol. glutamine synthetase (uaaAgld) (EC 6.3.1.2), encoded by Parageobacillus_toebii_MAG_02__testmultiplegenomes.RAST.CDS.2217 or Parageobacillus_toebii_MAG_02__testmultiplegenomes.RAST.CDS.1943 or Parageobacillus_toebii_MAG_02__testmultiplegenomes.RAST.CDS.2017.
- 1,2-Diisoheptadecanoyl-sn-glycerol + UDPglucose ⇌ proton + Monoglucosyl-1,2 diisoheptadecanoylglycerol + UDP in the cytosol. isoheptadecanoyl-UDP-glucosyltransferase (monoglucosyl), encoded by Parageobacillus_toebii_MAG_02__testmultiplegenomes.RAST.CDS.1571 or Parageobacillus_toebii_MAG_02__testmultiplegenomes.RAST.CDS.2254.
- Monoglucosyl-1,2 diisoheptadecanoylglycerol + UDPglucose ⇌ Diglucosyl-1,2 diisoheptadecanoylglycerol + proton + UDP in the cytosol. isoheptadecanoyl-UDP-glucosyltransferase (diglucosyl), encoded by Parageobacillus_toebii_MAG_02__testmultiplegenomes.RAST.CDS.2254 or Parageobacillus_toebii_MAG_02__testmultiplegenomes.RAST.CDS.1571.
- 1,2-Diisopentadecanoyl-sn-glycerol + UDPglucose ⇌ proton + Monoglucosyl-1,2 diisopentadecanoylglycerol + UDP in the cytosol. isopentadecanoyl-UDP-glucosyltransferase (monoglucosyl), encoded by Parageobacillus_toebii_MAG_02__testmultiplegenomes.RAST.CDS.2254 or Parageobacillus_toebii_MAG_02__testmultiplegenomes.RAST.CDS.1571.
- Monoglucosyl-1,2 diisopentadecanoylglycerol + UDPglucose ⇌ Diglucosyl-1,2 diisopentadecanoylglycerol + proton + UDP in the cytosol. isopentadecanoyl-UDP-glucosyltransferase (diglucosyl), encoded by Parageobacillus_toebii_MAG_02__testmultiplegenomes.RAST.CDS.1571 or Parageobacillus_toebii_MAG_02__testmultiplegenomes.RAST.CDS.2254.
- 1,2-Diisotetradecanoyl-sn-glycerol + UDPglucose ⇌ proton + Monoglucosyl-1,2 diisotetradecanoylglycerol + UDP in the cytosol. isotetradecanoyl-UDP-glucosyltransferase (monoglucosyl), encoded by Parageobacillus_toebii_MAG_02__testmultiplegenomes.RAST.CDS.2254 or Parageobacillus_toebii_MAG_02__testmultiplegenomes.RAST.CDS.1571.
- Monoglucosyl-1,2 diisotetradecanoylglycerol + UDPglucose ⇌ Diglucosyl-1,2 diisotetradecanoylglycerol + proton + UDP in the cytosol. isotetradecanoyl-UDP-glucosyltransferase (diglucosyl), encoded by Parageobacillus_toebii_MAG_02__testmultiplegenomes.RAST.CDS.1571 or Parageobacillus_toebii_MAG_02__testmultiplegenomes.RAST.CDS.2254.
- 1,2-Diisohexadecanoyl-sn-glycerol + UDPglucose ⇌ proton + Monoglucosyl-1,2 diisohexadecanoylglycerol + UDP in the cytosol. isohexadecanoyl-UDP-glucosyltransferase (monoglucosyl), encoded by Parageobacillus_toebii_MAG_02__testmultiplegenomes.RAST.CDS.1571 or Parageobacillus_toebii_MAG_02__testmultiplegenomes.RAST.CDS.2254.
- Monoglucosyl-1,2 diisohexadecanoylglycerol + UDPglucose ⇌ Diglucosyl-1,2 diisohexadecanoylglycerol + proton + UDP in the cytosol. isohexadecanoyl-UDP-glucosyltransferase (diglucosyl), encoded by Parageobacillus_toebii_MAG_02__testmultiplegenomes.RAST.CDS.1571 or Parageobacillus_toebii_MAG_02__testmultiplegenomes.RAST.CDS.2254.
- Water + two disacharide linked murein units, pentapeptide crosslinked tetrapeptide (A2pm->D-ala) (middle of chain) ⇌ D-alanine + two disacharide linked murein units, tetrapeptide corsslinked tetrapeptide (A2pm->D-ala) (middle of chain) in the cytosol. murein D,D-carboxypeptidase (murein5px4p) (periplasm), encoded by Parageobacillus_toebii_MAG_02__testmultiplegenomes.RAST.CDS.2346 or Parageobacillus_toebii_MAG_02__testmultiplegenomes.RAST.CDS.576 or Parageobacillus_toebii_MAG_02__testmultiplegenomes.RAST.CDS.2950 or Parageobacillus_toebii_MAG_02__testmultiplegenomes.RAST.CDS.3158 or Parageobacillus_toebii_MAG_02__testmultiplegenomes.RAST.CDS.125.
- Water + two linked disacharide pentapeptide and tetrapeptide murein units (uncrosslinked, middle of chain) ⇌ D-alanine + two linked disacharide tetrapeptide murein units (uncrosslinked, middle of chain) in the cytosol. murein D,D-carboxypeptidase (murein5p4p) (periplasm), encoded by Parageobacillus_toebii_MAG_02__testmultiplegenomes.RAST.CDS.2950 or Parageobacillus_toebii_MAG_02__testmultiplegenomes.RAST.CDS.125 or Parageobacillus_toebii_MAG_02__testmultiplegenomes.RAST.CDS.3158 or Parageobacillus_toebii_MAG_02__testmultiplegenomes.RAST.CDS.2346 or Parageobacillus_toebii_MAG_02__testmultiplegenomes.RAST.CDS.576.
- Water + three disacharide linked murein units (tetrapeptide crosslinked tetrapeptide (A2pm->D-ala) & tetrapeptide corsslinked tetrapepti... <Preview truncated at 128 characters> ⇌ three disacharide linked murein units (tetrapeptide crosslinked tetrapeptide (A2pm->D-ala), one uncrosslinked tetrapaptide) (mid... <Preview truncated at 128 characters> in the cytosol. murein D,D-endopeptidase (murein4px4px4p) (periplasm), encoded by Parageobacillus_toebii_MAG_02__testmultiplegenomes.RAST.CDS.2950 or Parageobacillus_toebii_MAG_02__testmultiplegenomes.RAST.CDS.3158 or Parageobacillus_toebii_MAG_02__testmultiplegenomes.RAST.CDS.125 or Parageobacillus_toebii_MAG_02__testmultiplegenomes.RAST.CDS.2346 or Parageobacillus_toebii_MAG_02__testmultiplegenomes.RAST.CDS.576.
- 1,2-Diacyl-sn-glycerol (ditetradecanoyl, n-C14:0) + UDPglucose ⇌ proton + Monoglucosyl-1,2 dimyristoylglycerol + UDP in the cytosol. Myristoyl-UDP-glucosyltransferase monoglucosyl, encoded by Parageobacillus_toebii_MAG_02__testmultiplegenomes.RAST.CDS.1571 or Parageobacillus_toebii_MAG_02__testmultiplegenomes.RAST.CDS.2254.
- Monoglucosyl-1,2 dimyristoylglycerol + UDPglucose ⇌ Diglucosyl-1,2 dimyristoylglycerol + proton + UDP in the cytosol. Myristoyl-UDP-glucosyltransferase diglucosyl, encoded by Parageobacillus_toebii_MAG_02__testmultiplegenomes.RAST.CDS.1571 or Parageobacillus_toebii_MAG_02__testmultiplegenomes.RAST.CDS.2254.
- D-Glucosamine 1-phosphate ⇌ D-Glucosamine 6-phosphate in the cytosol. phosphoglucosamine mutase (EC 5.4.2.10), encoded by Parageobacillus_toebii_MAG_02__testmultiplegenomes.RAST.CDS.1327.
- Prenol-45n teichoic acid + 45 UDPglucose ⇌ 45 proton + Prenol-45n teichoic acid-glucose substituted + 45 UDP in the cytosol. Polyglycerol-phosphate alpha-glucosyltransferase, encoded by Parageobacillus_toebii_MAG_02__testmultiplegenomes.RAST.CDS.2933.
- 1,2-Diacyl-sn-glycerol (dihexadecanoyl, n-C16:0) + UDPglucose ⇌ proton + Monoglucosyl-1,2 dipalmitoylglycerol + UDP in the cytosol. Palmitoyl-UDP-glucosyltransferase monoglucosyl, encoded by Parageobacillus_toebii_MAG_02__testmultiplegenomes.RAST.CDS.1571 or Parageobacillus_toebii_MAG_02__testmultiplegenomes.RAST.CDS.2254.
- Monoglucosyl-1,2 dipalmitoylglycerol + UDPglucose ⇌ Diglucosyl-1,2 dipalmitoylglycerol + proton + UDP in the cytosol. Palmitoyl-UDP-glucosyltransferase diglucosyl, encoded by Parageobacillus_toebii_MAG_02__testmultiplegenomes.RAST.CDS.2254 or Parageobacillus_toebii_MAG_02__testmultiplegenomes.RAST.CDS.1571.
- 1,2-Diacyl-sn-glycerol (dioctadecanoyl, n-C18:0) + UDPglucose → proton + Monoglucosyl-1,2 distearoylglycerol + UDP in the cytosol. Stearoyl-UDP-glucosyltransferase monoglucosyl, encoded by Parageobacillus_toebii_MAG_02__testmultiplegenomes.RAST.CDS.1571 or Parageobacillus_toebii_MAG_02__testmultiplegenomes.RAST.CDS.2254.
- Monoglucosyl-1,2 distearoylglycerol + UDPglucose → Diglucosyl-1,2 distearoylglycerol + proton + UDP in the cytosol. Stearoyl-UDP-glucosyltransferase diglucosyl, encoded by Parageobacillus_toebii_MAG_02__testmultiplegenomes.RAST.CDS.1571 or Parageobacillus_toebii_MAG_02__testmultiplegenomes.RAST.CDS.2254.
- dTDP-4-dehydro-6-deoxy-alpha-D-glucose(2-) → dTDP-4-dehydro-6-deoxy-L-mannose(2-) in the cytosol. DTDP-4-Dehydrorhamnose 3, 5-Epimerase (EC 5.1.3.13), no gene assigned.
- Myristoyllipoteichoic acid (n=24), linked, unsubstituted + 24 UDPglucose ⇌ 24 proton + Myristoyllipoteichoic acid (n=24), linked, glucose substituted + 24 UDP in the cytosol. Myristoyl-lipoteichoic acid synthesis n=24 linked glucose substituted, encoded by Parageobacillus_toebii_MAG_02__testmultiplegenomes.RAST.CDS.2933.
- Palmitoyllipoteichoic acid (n=24), linked, unsubstituted + 24 UDPglucose ⇌ 24 proton + Palmitoyllipoteichoic acid (n=24), linked, glucose substituted + 24 UDP in the cytosol. Palmitoyl-lipoteichoic acid synthesis n=24 linked glucose substituted, encoded by Parageobacillus_toebii_MAG_02__testmultiplegenomes.RAST.CDS.2933.
- Stearoyllipoteichoic acid (n=24), linked, unsubstituted + 24 UDPglucose ⇌ 24 proton + Stearoyllipoteichoic acid (n=24), linked, glucose substituted + 24 UDP in the cytosol. Stearoyl-lipoteichoic acsd synthesis n=24 linked glucose substituted, encoded by Parageobacillus_toebii_MAG_02__testmultiplegenomes.RAST.CDS.2933.
- Isotetradecanoyllipoteichoic acid (n=24), linked, unsubstituted + 24 UDPglucose ⇌ 24 proton + Isotetradecanoyllipoteichoic acid (n=24), linked, glucose substituted + 24 UDP in the cytosol. Isotetradecanoyl-lipoteichoic acid synthesis n=24 linked glucose substituted, encoded by Parageobacillus_toebii_MAG_02__testmultiplegenomes.RAST.CDS.2933.
- Isohexadecanoyllipoteichoic acid (n=24), linked, unsubstituted + 24 UDPglucose ⇌ 24 proton + Isohexadecanoyllipoteichoic acid (n=24), linked, glucose substituted + 24 UDP in the cytosol. Isohexadecanoyl-lipoteichoic acid synthesis n=24 linked glucose substituted, encoded by Parageobacillus_toebii_MAG_02__testmultiplegenomes.RAST.CDS.2933.
- Myristoyllipoteichoic acid (n=24), linked, unsubstituted + 24 UDP-N-acetyl-alpha-D-glucosamine(2-) ⇌ 24 proton + Myristoyllipoteichoic acid (n=24), linked, N-acetyl-D-glucosamine + 24 UDP in the cytosol. myristoyl-lipoteichoic acid synthesis (n=24), linked, N-acetylglucosamine substituted, encoded by Parageobacillus_toebii_MAG_02__testmultiplegenomes.RAST.CDS.218.
- Palmitoyllipoteichoic acid (n=24), linked, unsubstituted + 24 UDP-N-acetyl-alpha-D-glucosamine(2-) ⇌ 24 proton + Palmitoyllipoteichoic acid (n=24), linked, N-acetyl-D-glucosamine + 24 UDP in the cytosol. palmitoyl-lipoteichoic acid synthesis (n=24), linked, N-acetylglucosamine substituted, encoded by Parageobacillus_toebii_MAG_02__testmultiplegenomes.RAST.CDS.218.
- Stearoyllipoteichoic acid (n=24), linked, unsubstituted + 24 UDP-N-acetyl-alpha-D-glucosamine(2-) ⇌ 24 proton + Stearoyllipoteichoic acid (n=24), linked, N-acetyl-D-glucosamine + 24 UDP in the cytosol. stearoyl-lipoteichoic acid synthesis (n=24), linked, N-acetylglucosamine substituted, encoded by Parageobacillus_toebii_MAG_02__testmultiplegenomes.RAST.CDS.218.
- Anteisopentadecanoyllipoteichoic acid (n=24), linked, unsubstituted + 24 UDP-N-acetyl-alpha-D-glucosamine(2-) ⇌ Anteisopentadecanoyllipoteichoic acid (n=24), linked, N-acetyl-D-glucosamine + 24 proton + 24 UDP in the cytosol. anteisopentadecanoyl-lipoteichoic acid synthesis (n=24), linked, N-acetylglucosamine substituted, encoded by Parageobacillus_toebii_MAG_02__testmultiplegenomes.RAST.CDS.218.
- Isotetradecanoyllipoteichoic acid (n=24), linked, unsubstituted + 24 UDP-N-acetyl-alpha-D-glucosamine(2-) ⇌ 24 proton + Isotetradecanoyllipoteichoic acid (n=24), linked, N-acetyl-D-glucosamine + 24 UDP in the cytosol. isotetradecanoyl-lipoteichoic acid synthesis (n=24), linked, N-acetylglucosamine substituted, encoded by Parageobacillus_toebii_MAG_02__testmultiplegenomes.RAST.CDS.218.
- Isopentadecanoyllipoteichoic acid (n=24), linked, unsubstituted + 24 UDP-N-acetyl-alpha-D-glucosamine(2-) ⇌ 24 proton + Isopentadecanoyllipoteichoic acid (n=24), linked, N-acetyl-D-glucosamine + 24 UDP in the cytosol. isopentadecanoyl-lipoteichoic acid synthesis (n=24), linked, N-acetylglucosamine substituted, encoded by Parageobacillus_toebii_MAG_02__testmultiplegenomes.RAST.CDS.218.
- Isohexadecanoyllipoteichoic acid (n=24), linked, unsubstituted + 24 UDP-N-acetyl-alpha-D-glucosamine(2-) ⇌ 24 proton + Isohexadecanoyllipoteichoic acid (n=24), linked, N-acetyl-D-glucosamine + 24 UDP in the cytosol. isohexadecanoyl-lipoteichoic acid synthesis (n=24), linked, N-acetylglucosamine substituted, encoded by Parageobacillus_toebii_MAG_02__testmultiplegenomes.RAST.CDS.218.
- D-Alanyl-D-alanine + ATP + UDP-N-acetylmuramoyl-L-alanyl-gamma-D-glutamyl-L-lysine ⇌ ADP + proton + hydrogenphosphate + UDP-N-acetylmuramoyl-L-alanyl-gamma-D-glutamyl-L-lysyl-D-alanyl-D-alanine in the cytosol. UDP-N-acetylmuramoyl-L-alanyl-D-glutamyl-L-lysine:alanyl-D-alanine, encoded by Parageobacillus_toebii_MAG_02__testmultiplegenomes.RAST.CDS.1569.
- UDP-N-acetylmuramoyl-L-alanyl-gamma-D-glutamyl-L-lysyl-D-alanyl-D-alanine + Undecaprenyl phosphate → Undecaprenyl-diphospho-N-acetylmuramoyl-L-alanyl-gamma-D-glutamyl-L-lysyl-D-alanyl-D-alanine + UMP in the cytosol. phospho-N-acetylmuramoyl-pentapeptide-transferase (gamma-glutamate) (EC 2.7.8.13), encoded by Parageobacillus_toebii_MAG_02__testmultiplegenomes.RAST.CDS.2766.
- Undecaprenyl-diphospho-N-acetylmuramoyl-L-alanyl-gamma-D-glutamyl-L-lysyl-D-alanyl-D-alanine + UDP-N-acetyl-alpha-D-glucosamine(2-) → proton + Undecaprenyl-diphospho-N-acetylmuramoyl-(N-acetylglucosamine)-L-alanyl-gamma-D-glutamyl-L-lysyl-D-alanyl-D-alanine + UDP in the cytosol. UDP-N-acetylglucosamine-N-acetylmuramyl-(pentapeptide)pyrophosphoryl-undecaprenol N-acetylglucosamine transferase (EC 2.4.1.227), encoded by Parageobacillus_toebii_MAG_02__testmultiplegenomes.RAST.CDS.1574.
- ATP + Ammonium + Undecaprenyl-diphospho-N-acetylmuramoyl-(N-acetylglucosamine)-L-alanyl-gamma-D-glutamyl-L-lysyl-D-alanyl-D-alanine → ADP + proton + hydrogenphosphate + Undecaprenyl-diphospho-N-acetylmuramoyl-(N-acetylglucosamine)-L-alanyl-D-isoglutaminyl-L-lysyl-D-alanyl-D-alanine in the cytosol. glutamine synthetase (uaaGgla) (EC 6.3.1.2, 6.3.5.-), encoded by Parageobacillus_toebii_MAG_02__testmultiplegenomes.RAST.CDS.2017 or Parageobacillus_toebii_MAG_02__testmultiplegenomes.RAST.CDS.1943 or Parageobacillus_toebii_MAG_02__testmultiplegenomes.RAST.CDS.2217.
- proton + Nicotinamide adenine dinucleotide phosphate - reduced + UDP-N-acetyl-3-O-(1-carboxyvinyl)-D-glucosamine → Nicotinamide adenine dinucleotide phosphate + UDP-N-acetylmuramate in the cytosol. UDP-N-acetylenolpyruvoylglucosamine reductase (EC 1.3.1.98), encoded by Parageobacillus_toebii_MAG_02__testmultiplegenomes.RAST.CDS.2915 or Parageobacillus_toebii_MAG_02__testmultiplegenomes.RAST.CDS.2013.
- L-alanine + ATP + UDP-N-acetylmuramate → ADP + proton + hydrogenphosphate + UDP-N-acetylmuramoyl-L-alanine in the cytosol. UDP-N-acetylmuramoyl-L-alanine synthetase (EC 6.3.2.8), encoded by Parageobacillus_toebii_MAG_02__testmultiplegenomes.RAST.CDS.1306.
- ATP + D-Glutamate + UDP-N-acetylmuramoyl-L-alanine → ADP + proton + hydrogenphosphate + UDP-N-acetylmuramoyl-L-alanyl-D-glutamate in the cytosol. UDP-N-acetylmuramoyl-L-alanyl-D-glutamate synthetase (EC 6.3.2.9), encoded by Parageobacillus_toebii_MAG_02__testmultiplegenomes.RAST.CDS.2015 or Parageobacillus_toebii_MAG_02__testmultiplegenomes.RAST.CDS.2767.
- meso-2,6-Diaminoheptanedioate + ATP + UDP-N-acetylmuramoyl-L-alanyl-D-glutamate → ADP + proton + hydrogenphosphate + UDP-N-acetylmuramoyl-L-alanyl-D-gamma-glutamyl-meso-2,6-diaminopimelate in the cytosol. UDP-N-acetylmuramoyl-L-alanyl-D-glutamyl-meso-2,6-diaminopimelate synthetase (EC 6.3.2.13), encoded by Parageobacillus_toebii_MAG_02__testmultiplegenomes.RAST.CDS.2764.
- D-Alanyl-D-alanine + ATP + UDP-N-acetylmuramoyl-L-alanyl-D-gamma-glutamyl-meso-2,6-diaminopimelate → ADP + proton + hydrogenphosphate + UDP-N-acetylmuramoyl-L-alanyl-D-glutamyl-meso-2,6-diaminopimeloyl-D-alanyl-D-alanine in the cytosol. UDP-N-acetylmuramoyl-L-alanyl-D-glutamyl-meso-2,6-diaminopimeloyl-D-alanyl-D-alanine synthetase (EC 6.3.2.10), encoded by Parageobacillus_toebii_MAG_02__testmultiplegenomes.RAST.CDS.1569.
- Undecaprenyl phosphate + UDP-N-acetylmuramoyl-L-alanyl-D-glutamyl-meso-2,6-diaminopimeloyl-D-alanyl-D-alanine → Undecaprenyl-diphospho-N-acetylmuramoyl-L-alanyl-D-glutamyl-meso-2,6-diaminopimeloyl-D-alanyl-D-alanine + UMP in the cytosol. phospho-N-acetylmuramoyl-pentapeptide-transferase (meso-2,6-diaminopimelate) (EC 2.7.8.13), encoded by Parageobacillus_toebii_MAG_02__testmultiplegenomes.RAST.CDS.2766.
- UDP-N-acetyl-alpha-D-glucosamine(2-) + Undecaprenyl-diphospho-N-acetylmuramoyl-L-alanyl-D-glutamyl-meso-2,6-diaminopimeloyl-D-alanyl-D-alanine → proton + Undecaprenyl-diphospho-N-acetylmuramoyl-(N-acetylglucosamine)-L-ala-D-glu-meso-2,6-diaminopimeloyl-D-ala-D-ala + UDP in the cytosol. UDP-N-acetylglucosamine-N-acetylmuramyl-(pentapeptide)pyrophosphoryl-undecaprenol N-acetylglucosamine transferase (EC 2.4.1.227), encoded by Parageobacillus_toebii_MAG_02__testmultiplegenomes.RAST.CDS.1574.
- ATP + Ammonium + Undecaprenyl-diphospho-N-acetylmuramoyl-(N-acetylglucosamine)-L-ala-D-glu-meso-2,6-diaminopimeloyl-D-ala-D-ala → ADP + proton + hydrogenphosphate + Undecaprenyl-diphospho-N-acetylmuramoyl-(N-acetylglucosamine)-L-alanyl-D-glutaminyl-meso-2,6-diaminopimeloyl-D-alanyl-D-alanine in the cytosol. glutamine synthetase (uaagmda) (EC 6.3.1.2), encoded by Parageobacillus_toebii_MAG_02__testmultiplegenomes.RAST.CDS.2017 or Parageobacillus_toebii_MAG_02__testmultiplegenomes.RAST.CDS.1943 or Parageobacillus_toebii_MAG_02__testmultiplegenomes.RAST.CDS.2217.
- Peptidoglycan polymer (n-1 subunits) + proton + Undecaprenyl-diphospho-N-acetylmuramoyl-(N-acetylglucosamine)-L-ala-D-glu-meso-2,6-diaminopimeloyl-D-ala-D-ala → Peptidoglycan polymer (n subunits) + Carbon dioxide + Undecaprenyl diphosphate in the cytosol. Peptidoglycan subunit synthesis, encoded by Parageobacillus_toebii_MAG_02__testmultiplegenomes.RAST.CDS.1430 or Parageobacillus_toebii_MAG_02__testmultiplegenomes.RAST.CDS.1165 or Parageobacillus_toebii_MAG_02__testmultiplegenomes.RAST.CDS.3267 or Parageobacillus_toebii_MAG_02__testmultiplegenomes.RAST.CDS.1007.
- Water + Undecaprenyl diphosphate → proton + hydrogenphosphate + Undecaprenyl phosphate in the cytosol. undecaprenyl-diphosphatase, encoded by Parageobacillus_toebii_MAG_02__testmultiplegenomes.RAST.CDS.3426 or Parageobacillus_toebii_MAG_02__testmultiplegenomes.RAST.CDS.1024 or Parageobacillus_toebii_MAG_02__testmultiplegenomes.RAST.CDS.2552.
- UDP-N-acetyl-alpha-D-glucosamine(2-) + Undecaprenyl phosphate → UMP + Undecaprenyl diphospho N-acetyl-glucosamine in the cytosol. UDP-N-acetylglucosamine:undecaprenylphosphate N-acetylglucosamine -1-phosphate transferase, encoded by Parageobacillus_toebii_MAG_02__testmultiplegenomes.RAST.CDS.218.
- 2-Octaprenyl-6-methoxy-1,4-benzoquinone + S-Adenosyl-L-methionine → 2-Octaprenyl-3-methyl-6-methoxy-1,4-benzoquinone + S-Adenosyl-L-homocysteine + proton in the cytosol. URFGTT (EC 2.1.1.163, 2.1.1.201), encoded by Parageobacillus_toebii_MAG_02__testmultiplegenomes.RAST.CDS.2070.

Subsystem: Cell wall biosynthesis